One subsystem of akk_GCF_018847015.1 (Zhangjyfree/fast-mic-manuscript), a genome-scale metabolic model of an organism or community that the file does not name: 4 reactions and 2 genes.

1. GDP-mannose 4,6-hydro-lyase (GDP-4-dehydro-6-deoxy-D-mannose-forming), EC 4.2.1.47
   GDP-mannose -> H2O + GDP-4-dehydro-D-rhamnose  (cytosol)
   Genes: NZ_CP072018_1_1301
   KEGG R00888; MetaNetX MNXR100377

2. GDP-L-fucose:NADP+ 4-oxidoreductase (3,5-epimerizing), EC 1.1.1.271
   NADP + GDP-L-fucose <-> H+ + NADPH + GDP-4-dehydro-D-rhamnose  (cytosol)
   Genes: NZ_CP072018_1_1300
   KEGG R05692; MetaNetX MNXR100108

3. rxn04865, EC 1.1.1.271
   GDP-4-dehydro-D-rhamnose <-> GDP-4-keto-6-L-deoxygalactose  (cytosol)
   Genes: NZ_CP072018_1_1300
   KEGG R07059; MetaNetX MNXR110768

4. rxn04866, EC 1.1.1.271
   H+ + NADPH + GDP-4-keto-6-L-deoxygalactose <-> NADP + GDP-L-fucose  (cytosol)
   Genes: NZ_CP072018_1_1300
   KEGG R07060; MetaNetX MNXR110769

Genes: NZ_CP072018_1_1301, NZ_CP072018_1_1300

Subsystem: GDP-L-fucose biosynthesis I (from GDP-D-mannose)